One subsystem of iJDZ836 (ModelSEED/ModelSEEDDatabase), a genome-scale metabolic model of Neurospora crassa OR74A: 4 reactions and 4 genes.

reaction | equation | compartment | EC | gene rule | PMID
ARGSUCCINSYN-RXN | L-aspartate + L-citrulline + ATP -> L-arginino-succinate + diphosphate + AMP + H+ | cytosol | 6.3.4.5 | arg-1 | -
ARGSUCCINLYA-RXN | L-arginino-succinate -> L-arginine + fumarate | cytosol | 4.3.2.1 | arg-10 | -
GLUTAMATE-N-ACETYLTRANSFERASE-RXN | L-glutamate + N-acetyl-L-ornithine -> N-acetyl-L-glutamate + L-ornithine | cytosol | 2.3.1.35 | arg-4 | -
ORNCARBAMTRANSFER-RXN | L-ornithine + carbamoyl-phosphate -> L-citrulline + phosphate + H+ | mitochondrial lumen | 2.1.3.3 | arg-12 | -

Genes: arg-1, arg-10, arg-4, arg-12

Subsystem: ARGSYNBSUB-PWY-1